One subsystem of Path2Models BMID000000142328, a genome-scale metabolic model of Neisseria meningitidis serogroup B (strain alpha710): 17 reactions and 15 genes.
The model assigns no subsystems; reactions are grouped by the KEGG pathway of their KEGG reaction, so a group may be only a fragment of its pathway. Arrows are two-way because the pipeline did not curate directions.

- sedoheptulose 7-phosphate(2-) ⇌ D-glycero-beta-D-manno-heptose 7-phosphate in the intracellular. D-glycero-beta-D-manno-heptose-7-phosphate aldose-ketose-isomerase (EC 5.3.1.28), encoded by NMBB_2404.
- D-glycero-beta-D-manno-heptose 1,7-bisphosphate + H2O ⇌ D-glycero-beta-D-manno-heptose 1-phosphate + phosphate in the intracellular. D-glycero-beta-D-manno-heptose 1,7-bisphosphate 7-phosphohydrolase (EC 3.1.3.82), encoded by NMBB_2329.
- (KDO)2-(lauroyl)-lipid IVA + holo-[acyl-carrier protein] ⇌ a dodecanoyl-[acp] + (KDO)2-lipid IVA in the intracellular. R05146 (EC 2.3.1.-), encoded by NMBB_1570 or NMBB_2048.
- H(+) + CMP + (KDO)2-lipid IVA ⇌ (KDO)-lipid IVA + CMP-3-deoxy-D-manno-octulosonate in the intracellular. CMP-3-deoxy-D-manno-oct-2-ulosonate:(KDO)-lipid IVA 3-deoxy-D-manno-oct-2-ulosonate transferase (EC 2.4.99.13), encoded by NMBB_0017.
- H(+) + diphosphate(3-) + CMP-3-deoxy-D-manno-octulosonate ⇌ CTP(3-) + 3-deoxy-D-manno-octulosonate in the intracellular. CTP:3-deoxy-D-manno-octulosonate cytidylyltransferase (EC 2.7.7.38), encoded by NMBB_0755.
- phosphate + 3-deoxy-D-manno-octulosonate ⇌ 8-phosphonato-3-deoxy-D-manno-oct-2-ulosonate(3-) + H2O in the intracellular. 3-Deoxy-D-manno-octulosonate-8-phosphate 8-phosphohydrolase (EC 3.1.3.45), encoded by NMBB_0394.
- D-arabinose 5-phosphate + H2O + phosphoenolpyruvate ⇌ 8-phosphonato-3-deoxy-D-manno-oct-2-ulosonate(3-) + phosphate in the intracellular. phosphoenolpyruvate:D-arabinose-5-phosphate C-(1-carboxyvinyl)transferase (phosphate-hydrolysing, 2-carboxy-2-oxoethyl-forming) (EC 2.5.1.55, 4.1.2.16), encoded by NMBB_1411.
- H(+) + (KDO)-lipid IVA + CMP ⇌ lipid IVA(4-) + CMP-3-deoxy-D-manno-octulosonate in the intracellular. CMP-3-deoxy-D-manno-oct-2-ulosonate:lipid IVA 3-deoxy-D-manno-oct-2-ulosonate transferase (EC 2.4.99.12), encoded by NMBB_0017.
- H(+) + lipid IVA(4-) + ADP ⇌ lipid A disaccharide + ATP in the intracellular. ATP:2,3,2',3'-tetrakis(3-hydroxytetradecanoyl)-D-glucosaminyl-beta-D-1,6-glucosaminyl-alpha-phosphate 4-O'-phosphotransferase (EC 2.7.1.130), encoded by NMBB_0752.
- H(+) + lipid A disaccharide + UDP ⇌ UDP-2,3-bis(3-hydroxytetradecanoyl)-D-glucosamine(2-) + lipid X(2-) in the intracellular. UDP-2,3-bis(3-hydroxytetradecanoyl)glucosamine:2,3-bis-(3-hydroxytetradecanoyl)-alpha-D-glucosaminyl-1-phosphate 2,3-bis(3-hydroxytetradecanoyl)-glucosaminyltransferase (EC 2.4.1.182), encoded by NMBB_0213.
- 2 H(+) + lipid X(2-) + UMP(2-) ⇌ UDP-2,3-bis(3-hydroxytetradecanoyl)-D-glucosamine(2-) + H2O in the intracellular. UDP-2,3-bis[(3R)-3-hydroxymyristoyl]-alpha-D-glucosamine 2,3-bis[(3R)-3-hydroxymyristoyl]-beta-D-glucosaminyl 1-phosphate phosphohydrolase (EC 3.6.1.54), encoded by NMBB_0591.
- UDP-2,3-bis(3-hydroxytetradecanoyl)-D-glucosamine(2-) + holo-[acyl-carrier protein] ⇌ (3R)-3-Hydroxytetradecanoyl-[acyl-carrier protein] + UDP-3-O-[(3R)-3-hydroxytetradecanoyl]-D-glucosamine(1-) in the intracellular. (3R)-3-hydroxymyristoyl-[acyl-carrier protein]:UDP-3-O-[(3R)-3-hydroxymyristoyl]-alpha-D-glucosamine N-acetyltransferase (EC 2.3.1.191), encoded by NMBB_0188.
- UDP-3-O-[(3R)-3-hydroxytetradecanoyl]-N-acetyl-alpha-D-glucosamine + holo-[acyl-carrier protein] ⇌ (3R)-3-Hydroxytetradecanoyl-[acyl-carrier protein] + UDP-N-acetyl-alpha-D-glucosamine(2-) in the intracellular. (R)-3-Hydroxytetradecanoly-[acyl-carrier-protein]:UDP-N-acetyl-glucosamine 3-O-(3-hydroxytetradecanoyl)transferase (EC 2.3.1.129), encoded by NMBB_0186.
- H2O + UDP-3-O-[(3R)-3-hydroxytetradecanoyl]-N-acetyl-alpha-D-glucosamine ⇌ UDP-3-O-[(3R)-3-hydroxytetradecanoyl]-D-glucosamine(1-) + acetate in the intracellular. UDP-3-O-[(3R)-3-hydroxymyristoyl]-N-acetylglucosamine amidohydrolase (EC 3.5.1.108), encoded by NMBB_0020.
- ADP-D-glycero-D-manno-heptose(2-) ⇌ ADP-L-glycero-beta-D-manno-heptose in the intracellular. ADP-D-glycero-D-manno-heptose 6-epimerase (EC 5.1.3.20), encoded by NMBB_0930.
- H2O + D-glycero-alpha-D-manno-heptose 1,7-bisphosphate ⇌ D-glycero-alpha-D-manno-heptose 1-phosphate + phosphate in the intracellular. D-glycero-alpha-D-manno-heptose 1,7-bisphosphate 7-phosphohydrolase (EC 3.1.3.83), encoded by NMBB_2329.
- sedoheptulose 7-phosphate(2-) ⇌ D-glycero-alpha-D-manno-heptose 7-phosphate in the intracellular. D-glycero-alpha-D-manno-heptose 7-phosphate aldose-ketose-isomerase (EC 5.3.1.28), encoded by NMBB_2404.

Subsystem: Lipopolysaccharide biosynthesis